A KEGG organism pathway
Organism: Bifidobacterium breve JCM 7019 (Prokaryotes > Bacteria > Actinomycetota > Bifidobacterium)
Derived from the reference map by orthology, which does not show that the pathway is active here.

[Reaction sequence 1]
1. Acetyl-[acyl-carrier protein] + Malonyl-[acyl-carrier protein] => Acetoacetyl-[acp]. Acetyl-[acyl-carrier protein] + Malonyl-[acyl-carrier protein] <=> Acetoacetyl-[acp] + CO2 + Acyl-carrier protein (R04355, EC 2.3.1.-). Catalysed by fatty acid synthase, bacteria type: B7019_1885.
2. Acetoacetyl-[acp] => (3R)-3-Hydroxybutanoyl-[acyl-carrier protein]. (3R)-3-Hydroxybutanoyl-[acyl-carrier protein] + NADP+ <=> Acetoacetyl-[acp] + NADPH + H+ (R04533, EC 1.1.1.100, 2.3.1.-). Catalysed by 3-oxoacyl-[acyl-carrier protein] reductase: B7019_0130; fatty acid synthase, bacteria type: B7019_1885.
3. (3R)-3-Hydroxybutanoyl-[acyl-carrier protein] => But-2-enoyl-[acyl-carrier protein]. (3R)-3-Hydroxybutanoyl-[acyl-carrier protein] <=> But-2-enoyl-[acyl-carrier protein] + H2O (R04428, EC 2.3.1.-). Catalysed by fatty acid synthase, bacteria type: B7019_1885.
4. But-2-enoyl-[acyl-carrier protein] => Butyryl-[acp]. Butyryl-[acp] + NAD+ <=> But-2-enoyl-[acyl-carrier protein] + NADH + H+ (R04429, EC 2.3.1.-). Catalysed by fatty acid synthase, bacteria type: B7019_1885.
5. Butyryl-[acp] + Malonyl-[acyl-carrier protein] => 3-Oxohexanoyl-[acp]. Butyryl-[acp] + Malonyl-[acyl-carrier protein] <=> 3-Oxohexanoyl-[acp] + CO2 + Acyl-carrier protein (R04952, EC 2.3.1.-). Catalysed by fatty acid synthase, bacteria type: B7019_1885.
6. 3-Oxohexanoyl-[acp] => (3R)-3-Hydroxyhexanoyl-[acyl-carrier protein]. (3R)-3-Hydroxyhexanoyl-[acyl-carrier protein] + NADP+ <=> 3-Oxohexanoyl-[acp] + NADPH + H+ (R04953, EC 1.1.1.100, 2.3.1.-). Catalysed by 3-oxoacyl-[acyl-carrier protein] reductase: B7019_0130; fatty acid synthase, bacteria type: B7019_1885.
7. (3R)-3-Hydroxyhexanoyl-[acyl-carrier protein] => trans-Hex-2-enoyl-[acp]. (3R)-3-Hydroxyhexanoyl-[acyl-carrier protein] <=> trans-Hex-2-enoyl-[acp] + H2O (R04954, EC 2.3.1.-). Catalysed by fatty acid synthase, bacteria type: B7019_1885.
8. trans-Hex-2-enoyl-[acp] => Hexanoyl-[acp]. Hexanoyl-[acp] + NAD+ <=> trans-Hex-2-enoyl-[acp] + NADH + H+ (R04955, EC 2.3.1.-). Catalysed by fatty acid synthase, bacteria type: B7019_1885.
9. Hexanoyl-[acp] + Malonyl-[acyl-carrier protein] => 3-Oxooctanoyl-[acp]. Hexanoyl-[acp] + Malonyl-[acyl-carrier protein] <=> 3-Oxooctanoyl-[acp] + CO2 + Acyl-carrier protein (R04957, EC 2.3.1.-). Catalysed by fatty acid synthase, bacteria type: B7019_1885.
10. 3-Oxooctanoyl-[acp] => (3R)-3-Hydroxyoctanoyl-[acyl-carrier protein]. (3R)-3-Hydroxyoctanoyl-[acyl-carrier protein] + NADP+ <=> 3-Oxooctanoyl-[acp] + NADPH + H+ (R04536, EC 1.1.1.100, 2.3.1.-). Catalysed by 3-oxoacyl-[acyl-carrier protein] reductase: B7019_0130; fatty acid synthase, bacteria type: B7019_1885.
11. (3R)-3-Hydroxyoctanoyl-[acyl-carrier protein] => trans-Oct-2-enoyl-[acp]. (3R)-3-Hydroxyoctanoyl-[acyl-carrier protein] <=> trans-Oct-2-enoyl-[acp] + H2O (R04537, EC 2.3.1.-). Catalysed by fatty acid synthase, bacteria type: B7019_1885.
12. trans-Oct-2-enoyl-[acp] => Octanoyl-[acp]. Octanoyl-[acp] + NAD+ <=> trans-Oct-2-enoyl-[acp] + NADH + H+ (R04958, EC 2.3.1.-). Catalysed by fatty acid synthase, bacteria type: B7019_1885.
13. Octanoyl-[acp] + Malonyl-[acyl-carrier protein] => 3-Oxodecanoyl-[acp]. Octanoyl-[acp] + Malonyl-[acyl-carrier protein] <=> 3-Oxodecanoyl-[acp] + CO2 + Acyl-carrier protein (R04960, EC 2.3.1.-). Catalysed by fatty acid synthase, bacteria type: B7019_1885.
14. 3-Oxodecanoyl-[acp] => (3R)-3-Hydroxydecanoyl-[acyl-carrier protein]. (3R)-3-Hydroxydecanoyl-[acyl-carrier protein] + NADP+ <=> 3-Oxodecanoyl-[acp] + NADPH (R04534, EC 1.1.1.100, 2.3.1.-). Catalysed by 3-oxoacyl-[acyl-carrier protein] reductase: B7019_0130; fatty acid synthase, bacteria type: B7019_1885.
15. (3R)-3-Hydroxydecanoyl-[acyl-carrier protein] => trans-Dec-2-enoyl-[acp]. (3R)-3-Hydroxydecanoyl-[acyl-carrier protein] <=> trans-Dec-2-enoyl-[acp] + H2O (R04535, EC 2.3.1.-). Catalysed by fatty acid synthase, bacteria type: B7019_1885.
16. trans-Dec-2-enoyl-[acp] => Decanoyl-[acp]. Decanoyl-[acp] + NAD+ <=> trans-Dec-2-enoyl-[acp] + NADH + H+ (R04961, EC 2.3.1.-). Catalysed by fatty acid synthase, bacteria type: B7019_1885.
17. Decanoyl-[acp] + Malonyl-[acyl-carrier protein] => 3-Oxododecanoyl-[acp]. Decanoyl-[acp] + Malonyl-[acyl-carrier protein] <=> 3-Oxododecanoyl-[acp] + CO2 + Acyl-carrier protein (R04963, EC 2.3.1.-). Catalysed by fatty acid synthase, bacteria type: B7019_1885.
18. 3-Oxododecanoyl-[acp] => (3R)-3-Hydroxydodecanoyl-[acyl-carrier protein]. (3R)-3-Hydroxydodecanoyl-[acyl-carrier protein] + NADP+ <=> 3-Oxododecanoyl-[acp] + NADPH + H+ (R04964, EC 1.1.1.100, 2.3.1.-). Catalysed by 3-oxoacyl-[acyl-carrier protein] reductase: B7019_0130; fatty acid synthase, bacteria type: B7019_1885.
19. (3R)-3-Hydroxydodecanoyl-[acyl-carrier protein] => trans-Dodec-2-enoyl-[acp]. (3R)-3-Hydroxydodecanoyl-[acyl-carrier protein] <=> trans-Dodec-2-enoyl-[acp] + H2O (R04965, EC 2.3.1.-). Catalysed by fatty acid synthase, bacteria type: B7019_1885.
20. trans-Dodec-2-enoyl-[acp] => Dodecanoyl-[acyl-carrier protein]. Dodecanoyl-[acyl-carrier protein] + NAD+ <=> trans-Dodec-2-enoyl-[acp] + NADH + H+ (R04724, EC 2.3.1.-). Catalysed by fatty acid synthase, bacteria type: B7019_1885.
21. Dodecanoyl-[acyl-carrier protein] + Malonyl-[acyl-carrier protein] => 3-Oxotetradecanoyl-[acp]. Dodecanoyl-[acyl-carrier protein] + Malonyl-[acyl-carrier protein] <=> 3-Oxotetradecanoyl-[acp] + CO2 + Acyl-carrier protein (R04726, EC 2.3.1.-). Catalysed by fatty acid synthase, bacteria type: B7019_1885.
22. 3-Oxotetradecanoyl-[acp] => (3R)-3-Hydroxytetradecanoyl-[acyl-carrier protein]. (3R)-3-Hydroxytetradecanoyl-[acyl-carrier protein] + NADP+ <=> 3-Oxotetradecanoyl-[acp] + NADPH + H+ (R04566, EC 1.1.1.100, 2.3.1.-). Catalysed by 3-oxoacyl-[acyl-carrier protein] reductase: B7019_0130; fatty acid synthase, bacteria type: B7019_1885.
23. (3R)-3-Hydroxytetradecanoyl-[acyl-carrier protein] => trans-Tetradec-2-enoyl-[acp]. (3R)-3-Hydroxytetradecanoyl-[acyl-carrier protein] <=> trans-Tetradec-2-enoyl-[acp] + H2O (R04568, EC 2.3.1.-). Catalysed by fatty acid synthase, bacteria type: B7019_1885.
24. trans-Tetradec-2-enoyl-[acp] => Tetradecanoyl-[acp]. Tetradecanoyl-[acp] + NAD+ <=> trans-Tetradec-2-enoyl-[acp] + NADH + H+ (R04966, EC 2.3.1.-). Catalysed by fatty acid synthase, bacteria type: B7019_1885.
25. Tetradecanoyl-[acp] + Malonyl-[acyl-carrier protein] => 3-Oxohexadecanoyl-[acp]. Tetradecanoyl-[acp] + Malonyl-[acyl-carrier protein] <=> 3-Oxohexadecanoyl-[acp] + CO2 + Acyl-carrier protein (R04968, EC 2.3.1.-). Catalysed by fatty acid synthase, bacteria type: B7019_1885.
26. 3-Oxohexadecanoyl-[acp] => (3R)-3-Hydroxypalmitoyl-[acyl-carrier protein]. (3R)-3-Hydroxypalmitoyl-[acyl-carrier protein] + NADP+ <=> 3-Oxohexadecanoyl-[acp] + NADPH + H+ (R04543, EC 1.1.1.100, 2.3.1.-). Catalysed by 3-oxoacyl-[acyl-carrier protein] reductase: B7019_0130; fatty acid synthase, bacteria type: B7019_1885.
27. (3R)-3-Hydroxypalmitoyl-[acyl-carrier protein] => trans-Hexadec-2-enoyl-[acp]. (3R)-3-Hydroxypalmitoyl-[acyl-carrier protein] <=> trans-Hexadec-2-enoyl-[acp] + H2O (R04544, EC 2.3.1.-). Catalysed by fatty acid synthase, bacteria type: B7019_1885.
28. trans-Hexadec-2-enoyl-[acp] => Hexadecanoyl-[acp]. Hexadecanoyl-[acp] + NAD+ <=> trans-Hexadec-2-enoyl-[acp] + NADH + H+ (R04969, EC 2.3.1.-). Catalysed by fatty acid synthase, bacteria type: B7019_1885.

[Reaction sequence 2]
1. Acetyl-CoA => Malonyl-CoA. ATP + Acetyl-CoA + HCO3- <=> ADP + Orthophosphate + Malonyl-CoA (R00742, EC 6.4.1.2). Catalysed by acetyl-CoA/propionyl-CoA/long-chain acyl-CoA carboxylase, biotin carboxylase, biotin carboxyl carrier protein: B7019_1887.
2. Malonyl-CoA => Malonyl-[acyl-carrier protein]. Malonyl-CoA + Acyl-carrier protein <=> CoA + Malonyl-[acyl-carrier protein] (R01626, EC 2.3.1.-). Catalysed by fatty acid synthase, bacteria type: B7019_1885.
3. From the substrate of step 1: Acetyl-CoA => Acetyl-[acyl-carrier protein]. Acetyl-CoA + Acyl-carrier protein <=> CoA + Acetyl-[acyl-carrier protein] (R01624, EC 2.3.1.-). Catalysed by fatty acid synthase, bacteria type: B7019_1885.
4. Acetyl-[acyl-carrier protein] + Malonyl-[acyl-carrier protein] => Acetoacetyl-[acp]. Reaction R04355 (B7019_1885), as in step 1 of reaction sequence 1.

[Further reactions]
* Hexadecanoic acid => Palmitoyl-CoA. ATP + Hexadecanoic acid + CoA <=> AMP + Palmitoyl-CoA + Diphosphate (R01280, EC 6.2.1.3). Catalysed by long-chain-fatty-acid---CoA ligase: B7019_0377, B7019_1004, B7019_1172, B7019_1646.
* Hexadecanoyl-[acp] => 3-Oxostearoyl-[acp]. Hexadecanoyl-[acp] + Malonyl-[acyl-carrier protein] <=> 3-Oxostearoyl-[acp] + Acyl-carrier protein + CO2 (R07762, EC 2.3.1.-). Catalysed by fatty acid synthase, bacteria type: B7019_1885.
* 3-Oxostearoyl-[acp] => (3R)-3-Hydroxyoctadecanoyl-[acyl-carrier protein]. 3-Oxostearoyl-[acp] + NADPH + H+ <=> (3R)-3-Hydroxyoctadecanoyl-[acyl-carrier protein] + NADP+ (R07763, EC 1.1.1.100, 2.3.1.-). Catalysed by 3-oxoacyl-[acyl-carrier protein] reductase: B7019_0130; fatty acid synthase, bacteria type: B7019_1885.
* (3R)-3-Hydroxyoctadecanoyl-[acyl-carrier protein] => (2E)-Octadecenoyl-[acp]. (3R)-3-Hydroxyoctadecanoyl-[acyl-carrier protein] <=> (2E)-Octadecenoyl-[acp] + H2O (R07764, EC 2.3.1.-). Catalysed by fatty acid synthase, bacteria type: B7019_1885.
* (2E)-Octadecenoyl-[acp] => Octadecanoyl-[acyl-carrier protein]. (2E)-Octadecenoyl-[acp] + NADH + H+ <=> Octadecanoyl-[acyl-carrier protein] + NAD+ (R07765, EC 2.3.1.-). Catalysed by fatty acid synthase, bacteria type: B7019_1885.
* Hexadecanoyl-[acp] => Palmitoyl-CoA. Hexadecanoyl-[acp] + CoA <=> Palmitoyl-CoA + Acyl-carrier protein (R10700, EC 2.3.1.-). Catalysed by fatty acid synthase, bacteria type: B7019_1885.

Name of this pathway: Fatty acid metabolism - Bifidobacterium breve JCM 7019
KEGG pathway bbrc01212
Class: Pathway map

[Modules complete in this genome]
* beta-Oxidation, acyl-CoA synthesis (M00086)
* Fatty acid biosynthesis, elongation (M00083)
